Vitamin B6 metabolism in Aerococcus urinae
Subsystem of KBase model GCF_001543175.1, a genome-scale metabolic model of Aerococcus urinae. It holds 7 reactions and 6 genes.
The model file names no subsystems; reactions are grouped by the subsystem or pathway that their identifiers have in BiGG, VMH, KEGG or MetaCyc, so a group may be only a fragment of its pathway.

- H2O + NAD + D-Erythrose4-phosphate => NADH + 2 H+ + 4-Phosphoerythronate in the cytosol. D-erythrose 4-phosphate:NAD+ oxidoreductase (EC 1.2.1.72), encoded by gap [AWM73_RS03505].
- ATP + Pyridoxal <=> ADP + Pyridoxal phosphate + H+ in the cytosol. ATP:pyridoxal 5'-phosphotransferase (EC 2.7.1.35), encoded by AWM73_RS06255.
- H2O + 4-(Phosphonooxy)-threonine => Phosphate + 4-Hydroxy-L-threonine in the cytosol. O-Phospho-4-hydroxy-L-threonine phospho-lyase (adding water) (EC 4.2.3.1), encoded by thrC [AWM73_RS01915].
- ATP + Pyridoxol <=> ADP + H+ + Pyridoxine phosphate in the cytosol. ATP:pyridoxine 5'-phosphotransferase (EC 2.7.1.-, 2.7.1.35), encoded by AWM73_RS06255.
- ATP + PM <=> ADP + H+ + Pyridoxamine phosphate in the cytosol. ATP:pyridoxal 5'-phosphotransferase (EC 2.7.1.35), encoded by AWM73_RS06255.
- L-Glutamine + Glyceraldehyde3-phosphate + D-Ribulose5-phosphate => 3 H2O + Phosphate + Pyridoxal phosphate + L-Glutamate + H+ in the cytosol. Pyridoxal 5-phosphate synthase, encoded by pdxT [AWM73_RS05880] or pdxS [AWM73_RS05885].
- 2-Oxoglutarate + 4-(Phosphonooxy)-threonine <=> L-Glutamate + 2-Oxo-3-hydroxy-4-phosphobutanoate in the cytosol. O-Phospho-4-hydroxy-L-threonine:2-oxoglutarate aminotransferase (EC 2.6.1.52), encoded by serC [AWM73_RS03540].